A KEGG organism pathway
Organism: Prochlorococcus sp. MIT 0801 (Prokaryotes > Bacteria > Cyanobacteriota > Prochlorococcus)
Genes are placed on KEGG's reference pathway by orthology. The organism may not use every step.

Reaction sequence 1:
1. 5-Phospho-alpha-D-ribose 1-diphosphate + L-Glutamine => 5-Phosphoribosylamine. 5-Phosphoribosylamine + Diphosphate + L-Glutamate <=> L-Glutamine + 5-Phospho-alpha-D-ribose 1-diphosphate + H2O (R01072, EC 2.4.2.14). Catalysed by amidophosphoribosyltransferase: EW15_0005.
2. 5-Phosphoribosylamine => 5'-Phosphoribosylglycinamide. ATP + 5-Phosphoribosylamine + Glycine <=> ADP + Orthophosphate + 5'-Phosphoribosylglycinamide (R04144, EC 6.3.4.13). Catalysed by phosphoribosylamine---glycine ligase: EW15_1824.
3. 5'-Phosphoribosylglycinamide => 5'-Phosphoribosyl-N-formylglycinamide. 10-Formyltetrahydrofolate + 5'-Phosphoribosylglycinamide <=> Tetrahydrofolate + 5'-Phosphoribosyl-N-formylglycinamide (R04325, EC 2.1.2.2). Catalysed by phosphoribosylglycinamide formyltransferase 1: EW15_1008. Alternatively: Formate + ATP + 5'-Phosphoribosylglycinamide <=> ADP + Orthophosphate + 5'-Phosphoribosyl-N-formylglycinamide (R06974, EC 6.3.1.21). Catalysed by phosphoribosylglycinamide formyltransferase 2: EW15_1233.
4. 5'-Phosphoribosyl-N-formylglycinamide => 2-(Formamido)-N1-(5'-phosphoribosyl)acetamidine. ATP + 5'-Phosphoribosyl-N-formylglycinamide + L-Glutamine + H2O <=> ADP + Orthophosphate + 2-(Formamido)-N1-(5'-phosphoribosyl)acetamidine + L-Glutamate (R04463, EC 6.3.5.3). Catalysed by phosphoribosylformylglycinamidine synthase subunit PurS: EW15_0868; phosphoribosylformylglycinamidine synthase subunit PurQ / glutaminase: EW15_0869; phosphoribosylformylglycinamidine synthase subunit PurL: EW15_0004.
5. 2-(Formamido)-N1-(5'-phosphoribosyl)acetamidine => Aminoimidazole ribotide. ATP + 2-(Formamido)-N1-(5'-phosphoribosyl)acetamidine <=> ADP + Orthophosphate + Aminoimidazole ribotide (R04208, EC 6.3.3.1). Catalysed by phosphoribosylformylglycinamidine cyclo-ligase: EW15_2110.
6. Aminoimidazole ribotide => 5-Carboxyamino-1-(5-phospho-D-ribosyl)imidazole. ATP + Aminoimidazole ribotide + HCO3- <=> ADP + Orthophosphate + 5-Carboxyamino-1-(5-phospho-D-ribosyl)imidazole (R07404, EC 6.3.4.18). Catalysed by 5-(carboxyamino)imidazole ribonucleotide synthase: EW15_0786.
7. 5-Carboxyamino-1-(5-phospho-D-ribosyl)imidazole <=> 1-(5-Phospho-D-ribosyl)-5-amino-4-imidazolecarboxylate (R07405, EC 5.4.99.18). Catalysed by 5-(carboxyamino)imidazole ribonucleotide mutase: EW15_0255.
8. 1-(5-Phospho-D-ribosyl)-5-amino-4-imidazolecarboxylate <=> 1-(5'-Phosphoribosyl)-5-amino-4-(N-succinocarboxamide)-imidazole. ATP + 1-(5-Phospho-D-ribosyl)-5-amino-4-imidazolecarboxylate + L-Aspartate <=> ADP + Orthophosphate + 1-(5'-Phosphoribosyl)-5-amino-4-(N-succinocarboxamide)-imidazole (R04591, EC 6.3.2.6). Catalysed by phosphoribosylaminoimidazole-succinocarboxamide synthase: EW15_1823.
9. 1-(5'-Phosphoribosyl)-5-amino-4-(N-succinocarboxamide)-imidazole <=> 1-(5'-Phosphoribosyl)-5-amino-4-imidazolecarboxamide. 1-(5'-Phosphoribosyl)-5-amino-4-(N-succinocarboxamide)-imidazole <=> Fumarate + 1-(5'-Phosphoribosyl)-5-amino-4-imidazolecarboxamide (R04559, EC 4.3.2.2). Catalysed by adenylosuccinate lyase: EW15_1918.
10. 1-(5'-Phosphoribosyl)-5-amino-4-imidazolecarboxamide => 1-(5'-Phosphoribosyl)-5-formamido-4-imidazolecarboxamide. 10-Formyltetrahydrofolate + 1-(5'-Phosphoribosyl)-5-amino-4-imidazolecarboxamide <=> Tetrahydrofolate + 1-(5'-Phosphoribosyl)-5-formamido-4-imidazolecarboxamide (R04560, EC 2.1.2.3). Catalysed by phosphoribosylaminoimidazolecarboxamide formyltransferase / IMP cyclohydrolase: EW15_0359.
11. 1-(5'-Phosphoribosyl)-5-formamido-4-imidazolecarboxamide <=> IMP. IMP + H2O <=> 1-(5'-Phosphoribosyl)-5-formamido-4-imidazolecarboxamide (R01127, EC 3.5.4.10). Catalysed by phosphoribosylaminoimidazolecarboxamide formyltransferase / IMP cyclohydrolase: EW15_0359.

Reaction sequence 2:
1. IMP => Xanthosine 5'-phosphate. IMP + NAD+ + H2O <=> Xanthosine 5'-phosphate + NADH + H+ (R01130, EC 1.1.1.205). Catalysed by IMP dehydrogenase: EW15_1586.
2. Xanthosine 5'-phosphate => GMP. ATP + Xanthosine 5'-phosphate + Ammonia <=> AMP + Diphosphate + GMP (R01230, EC 6.3.5.2). Catalysed by GMP synthase (glutamine-hydrolysing): EW15_0037. Alternatively: ATP + Xanthosine 5'-phosphate + L-Glutamine + H2O <=> AMP + Diphosphate + GMP + L-Glutamate (R01231, EC 6.3.5.2). Catalysed by GMP synthase (glutamine-hydrolysing): EW15_0037.
3. GMP <=> GDP. ATP + GMP <=> ADP + GDP (R00332, EC 2.7.4.8). Catalysed by guanylate kinase: EW15_0562.
4. GDP <=> GTP. ATP + GDP <=> ADP + GTP (R00330, EC 2.7.4.6). Catalysed by nucleoside-diphosphate kinase: EW15_0063.

Reaction sequence 3:
1. IMP => N6-(1,2-Dicarboxyethyl)-AMP. GTP + IMP + L-Aspartate <=> GDP + Orthophosphate + N6-(1,2-Dicarboxyethyl)-AMP (R01135, EC 6.3.4.4). Catalysed by adenylosuccinate synthase: EW15_0604.
2. N6-(1,2-Dicarboxyethyl)-AMP => AMP. N6-(1,2-Dicarboxyethyl)-AMP <=> Fumarate + AMP (R01083, EC 4.3.2.2). Catalysed by adenylosuccinate lyase: EW15_1918.
3. AMP <=> ADP. ATP + AMP <=> 2 ADP (R00127, EC 2.7.4.3). Catalysed by adenylate kinase: EW15_2058.
4. ADP <=> ATP. ATP + NDP <=> ADP + Nucleoside triphosphate (R00331, EC 2.7.4.6). Catalysed by nucleoside-diphosphate kinase: EW15_0063.

Further reactions:
- IMP => Inosine. IMP + H2O <=> Inosine + Orthophosphate (R01126, EC 3.1.3.5). Catalysed by 5'/3'-nucleotidase: EW15_1747.
- AMP => Adenosine. AMP + H2O <=> Adenosine + Orthophosphate (R00183, EC 3.1.3.5). Catalysed by 5'/3'-nucleotidase: EW15_1747.
- GMP => Guanosine. GMP + H2O <=> Guanosine + Orthophosphate (R01227, EC 3.1.3.5). Catalysed by 5'/3'-nucleotidase: EW15_1747.
- D-Ribose 5-phosphate => 5-Phospho-alpha-D-ribose 1-diphosphate. ATP + D-Ribose 5-phosphate <=> AMP + 5-Phospho-alpha-D-ribose 1-diphosphate (R01049, EC 2.7.6.1). Catalysed by ribose-phosphate pyrophosphokinase: EW15_1564.
- 1-(5'-Phosphoribosyl)-5-amino-4-imidazolecarboxamide <=> 5-Amino-4-imidazolecarboxyamide. 1-(5'-Phosphoribosyl)-5-amino-4-imidazolecarboxamide + Diphosphate <=> 5-Amino-4-imidazolecarboxyamide + 5-Phospho-alpha-D-ribose 1-diphosphate (R04378, EC 2.4.2.7). Catalysed by adenine phosphoribosyltransferase: EW15_1073.
- dAMP <=> dADP. ATP + dAMP <=> ADP + dADP (R01547, EC 2.7.4.3). Catalysed by adenylate kinase: EW15_2058.
- dADP <=> dATP. ATP + dADP <=> ADP + dATP (R01137, EC 2.7.4.6). Catalysed by nucleoside-diphosphate kinase: EW15_0063.
- dAMP <=> Deoxyadenosine. dAMP + H2O <=> Deoxyadenosine + Orthophosphate (R02088, EC 3.1.3.5). Catalysed by 5'/3'-nucleotidase: EW15_1747.
- AMP <=> Adenine. AMP + Diphosphate <=> Adenine + 5-Phospho-alpha-D-ribose 1-diphosphate (R00190, EC 2.4.2.7). Catalysed by adenine phosphoribosyltransferase: EW15_1073.
- Xanthosine 5'-phosphate => Xanthosine. Xanthosine 5'-phosphate + H2O <=> Xanthosine + Orthophosphate (R02719, EC 3.1.3.5). Catalysed by 5'/3'-nucleotidase: EW15_1747.
- Urea => HCO3- + Ammonia. Urea + 2 H2O <=> HCO3- + 2 Ammonia (R13420, EC 3.5.1.5). Catalysed by urease subunit alpha: EW15_1987; urease subunit beta: EW15_1986; urease subunit gamma: EW15_1985.
- ADP => P1,P4-Bis(5'-adenosyl)tetraphosphate. ADP + ATP <=> Orthophosphate + P1,P4-Bis(5'-adenosyl)tetraphosphate (R00126, EC 2.7.7.53). Catalysed by sulfate adenylyltransferase (ADP) / ATP adenylyltransferase: EW15_1025.
- ATP => dATP. dATP + Thioredoxin disulfide + H2O <=> ATP + Thioredoxin (R02014, EC 1.17.4.2). Catalysed by ribonucleotide reductase, class II: EW15_0762.
- dGDP <=> dGTP. ATP + dGDP <=> ADP + dGTP (R01857, EC 2.7.4.6). Catalysed by nucleoside-diphosphate kinase: EW15_0063.
- dGTP => dGMP. dGTP + H2O <=> dGMP + Diphosphate (R01855, EC 3.6.1.-). Catalysed by XTP/dITP diphosphohydrolase: EW15_0372.
- dGMP <=> Deoxyguanosine. dGMP + H2O <=> Deoxyguanosine + Orthophosphate (R01968, EC 3.1.3.5). Catalysed by 5'/3'-nucleotidase: EW15_1747.
- dGMP <=> dGDP. ATP + dGMP <=> ADP + dGDP (R02090, EC 2.7.4.8). Catalysed by guanylate kinase: EW15_0562.
- N6-Succino-2-amino-2'-deoxyadenylate => dZMP. N6-Succino-2-amino-2'-deoxyadenylate <=> dZMP + Fumarate (R12851, EC 4.3.2.2). Catalysed by adenylosuccinate lyase: EW15_1918.
- dZMP => dZDP. dZMP + ATP <=> dZDP + ADP (R12852, EC 2.7.4.8). Catalysed by guanylate kinase: EW15_0562.
- dZDP => dZTP. dZDP + ATP <=> dZTP + ADP (R12853, EC 2.7.4.6). Catalysed by nucleoside-diphosphate kinase: EW15_0063.
- GTP => Guanosine 3'-diphosphate 5'-triphosphate. ATP + GTP <=> AMP + Guanosine 3'-diphosphate 5'-triphosphate (R00429, EC 2.7.6.5). Catalysed by GTP diphosphokinase / guanosine-3',5'-bis(diphosphate) 3'-diphosphatase: EW15_0280.
- Guanosine 3'-diphosphate 5'-triphosphate <=> Guanosine 3',5'-bis(diphosphate). Guanosine 3'-diphosphate 5'-triphosphate + H2O <=> Guanosine 3',5'-bis(diphosphate) + Orthophosphate (R03409, EC 3.6.1.11, 3.6.1.40). Catalysed by exopolyphosphatase / guanosine-5'-triphosphate,3'-diphosphate pyrophosphatase: EW15_0552.
- Guanosine 3',5'-bis(diphosphate) <=> GDP. Guanosine 3',5'-bis(diphosphate) + H2O <=> GDP + Diphosphate (R00336, EC 3.1.7.2). Catalysed by GTP diphosphokinase / guanosine-3',5'-bis(diphosphate) 3'-diphosphatase: EW15_0280.
- GTP => dGTP. dGTP + Thioredoxin disulfide + H2O <=> GTP + Thioredoxin (R02020, EC 1.17.4.2). Catalysed by ribonucleotide reductase, class II: EW15_0762.
- IDP <=> ITP. ATP + IDP <=> ADP + ITP (R00722, EC 2.7.4.6). Catalysed by nucleoside-diphosphate kinase: EW15_0063.
- ITP => IMP. ITP + H2O <=> IMP + Diphosphate (R00720, EC 3.6.1.66). Catalysed by XTP/dITP diphosphohydrolase: EW15_0372.
- ADP-ribose => D-Ribose 5-phosphate. ADP-ribose + H2O <=> AMP + D-Ribose 5-phosphate (R01054, EC 3.6.1.13, 3.6.1.-). Catalysed by ADP-ribose diphosphatase: EW15_0379.
- alpha-D-Ribose 1-phosphate <=> D-Ribose 5-phosphate (R01057, EC 5.4.2.2). Catalysed by phosphoglucomutase: EW15_0158.
- XTP => Xanthosine 5'-phosphate. XTP + H2O <=> Xanthosine 5'-phosphate + Diphosphate (R02720, EC 3.6.1.66). Catalysed by XTP/dITP diphosphohydrolase: EW15_0372.
- dIDP <=> dITP. ATP + dIDP <=> ADP + dITP (R03530, EC 2.7.4.6). Catalysed by nucleoside-diphosphate kinase: EW15_0063.
- dITP => 2'-Deoxyinosine 5'-phosphate. dITP + H2O <=> 2'-Deoxyinosine 5'-phosphate + Diphosphate (R03531, EC 3.6.1.66). Catalysed by XTP/dITP diphosphohydrolase: EW15_0372.
- 3'-AMP => Adenosine. 3'-AMP + H2O <=> Adenosine + Orthophosphate (R01562, EC 3.1.3.6). Catalysed by 5'/3'-nucleotidase: EW15_1747.
- Guanosine 3'-phosphate => Guanosine. Guanosine 3'-phosphate + H2O <=> Guanosine + Orthophosphate (R02148, EC 3.1.3.6). Catalysed by 5'/3'-nucleotidase: EW15_1747.
- Sulfate => Adenylyl sulfate. ATP + Sulfate <=> Diphosphate + Adenylyl sulfate (R00529, EC 2.7.7.4). Catalysed by sulfate adenylyltransferase: EW15_0320.
- Adenylyl sulfate => 3'-Phosphoadenylyl sulfate. ATP + Adenylyl sulfate <=> ADP + 3'-Phosphoadenylyl sulfate (R00509, EC 2.7.1.25). Catalysed by adenylylsulfate kinase: EW15_0254.
- Adenylyl sulfate => P1,P4-Bis(5'-adenosyl)tetraphosphate. Adenylyl sulfate + ATP <=> Sulfate + P1,P4-Bis(5'-adenosyl)tetraphosphate (R01618, EC 2.7.7.53). Catalysed by sulfate adenylyltransferase (ADP) / ATP adenylyltransferase: EW15_1025.

Name of this pathway: Purine metabolism - Prochlorococcus sp. MIT 0801
KEGG pathway prm00230
Class: Metabolism > Nucleotide metabolism

Modules complete in this genome:
- De novo purine biosynthesis, PRPP + glutamine => IMP (M00048)
- Adenine ribonucleotide biosynthesis, IMP => ADP,ATP (M00049)
- Guanine ribonucleotide biosynthesis, IMP => GDP,GTP (M00050)
- PRPP biosynthesis, ribose-5P => PRPP (M00005)
